Path2Models BMID000000141909: Reactions with no subsystem (part 1 of 6)
Organism: Psychromonas ingrahamii (strain 37)
813 reactions and 513 genes.

- 2 H2O + formaldehyde <=> methanol + hydrogen peroxide in the intracellular. methanol:hydrogen-peroxide oxidoreductase (EC 1.11.1.21, 1.11.1.6, 1.11.1.7), encoded by Ping_2142. KEGG R00602.
- H(+) + methanol + salicylate <=> methyl salicylate + H2O in the intracellular. MNXR24752_i (EC 3.1.1.1), encoded by MetaCyc_GJBJ_2708_MONOMER or MetaCyc_GJBJ_3653_MONOMER.
- H2O + methyl (-)-jasmonate <=> H(+) + methanol + jasmonate in the intracellular. MNXR62209_i (EC 3.1.1.1), encoded by MetaCyc_GJBJ_2708_MONOMER or MetaCyc_GJBJ_3653_MONOMER.
- H(+) + methanol + indole-3-acetate <=> methyl indole-3-acetate + H2O in the intracellular. MNXR21002_i (EC 3.1.1.1), encoded by MetaCyc_GJBJ_2708_MONOMER or MetaCyc_GJBJ_3653_MONOMER.
- H(+) + a pimelyl-[acp] + methanol <=> a pimelyl-[acp] methyl ester + H2O in the intracellular. MNXR21513_i (EC 3.1.1.85), encoded by MetaCyc_GJBJ_3309_MONOMER.
- H(+) + an enoylpimelyl-[acp] methyl ester + NADPH <=> a pimelyl-[acp] methyl ester + NADP(+) in the intracellular. MNXR21512_i (EC 1.3.1.10), no gene assigned.
- H(+) + NADPH + 3-[(3aS,4S,7aS)-7a-methyl-1,5-dioxo-octahydro-1H-inden-4-yl]propanoyl-CoA <=> 5-hydroxy-3-[(3aS,4S,5R,7aS)-7a-methyl-1,5-dioxo-octahydro-1H-inden-4-yl]propanoyl-CoA + NADP(+) in the intracellular. MNXR22342_i (EC 1.1.1.145), encoded by MetaCyc_GJBJ_2086_MONOMER.
- AH2 + (2E)-3-[(3aS,4S,5R,7aS)-5-hydroxy-7a-methyl-1-oxo-octahydro-1H-inden-4-yl]prop-2-enoyl-CoA <=> 5-hydroxy-3-[(3aS,4S,5R,7aS)-7a-methyl-1,5-dioxo-octahydro-1H-inden-4-yl]propanoyl-CoA + an oxidized electron acceptor in the intracellular. MNXR62680_i (EC 1.3.99.-), no gene assigned.
- AH2 + fumarate(2-) <=> succinate(2-) + an oxidized electron acceptor in the intracellular. succinate:acceptor oxidoreductase (EC 1.3.99.1), encoded by Ping_2253 or Ping_2254 or Ping_2255 or Ping_2256 or Ping_3278 or Ping_3279 or Ping_3280 or Ping_3281 or MetaCyc_GJBJ_2344_MONOMER or MetaCyc_GJBJ_3389_MONOMER or MetaCyc_GJBJ_3390_MONOMER or MetaCyc_GJBJ_2342_MONOMER or MetaCyc_GJBJ_3387_MONOMER or MetaCyc_GJBJ_3388_MONOMER. KEGG R00412.
- 3-oxo-24-ethyl-cholest-4,24-dien-26-oyl-CoA + AH2 <=> 3-oxo-24-ethyl-cholest-4-en-26-oyl-CoA + an oxidized electron acceptor in the intracellular. MNXR62687_i (EC 1.3.99.-), no gene assigned.
- 2 H(+) + 3-oxo-24-ethyl-cholest-4-en-26-oate + CoA + ATP <=> 3-oxo-24-ethyl-cholest-4-en-26-oyl-CoA + diphosphate(3-) + AMP in the intracellular. MNXR22363_i (EC 6.2.1.-), no gene assigned.
- diphosphate(3-) + AMP + 3,24-dioxocholest-4-en-26-oyl-CoA <=> CoA + ATP + 3,24-dioxo-cholest-4-en-26-oate in the intracellular. MNXR22359_i (EC 6.2.1.-), no gene assigned.
- 2 H(+) + propanoyl-CoA + 3,24-dioxo-cholest-4-en-26-oate <=> 3-oxo-24-(isopropanoyl)-cholest-4,24-dien-26-oyl-CoA + H2O in the intracellular. MNXR62686_i (EC 3.1.2.-), no gene assigned.
- H(+) + 3-oxo-24-(isopropanoyl)-cholest-4,24-dien-26-oyl-CoA + ADP + phosphate <=> 3-oxo-24-ethyl-cholest-4,24-dien-26-oyl-CoA + ATP + bicarbonate in the intracellular. MNXR22361_i (EC 6.4.1.-), no gene assigned.
- H(+) + NADH(2-) + bicarbonate + propanoyl-CoA <=> CoA + H2O + 2-methyl-3-oxopropanoate + NAD(+) in the intracellular. MNXR61460_i (EC 1.2.1.27), encoded by MetaCyc_GJBJ_2492_MONOMER.
- H2O + prop-2-ynal + NAD(+) <=> 2 H(+) + NADH(2-) + propynoate in the intracellular. 2-Propyn-1-al:NAD+ oxidoreductase (EC 1.2.1.3), encoded by Ping_2128 or Ping_2539. KEGG R02940.
- H(+) + NADH(2-) <=> NAD(+) + H2 in the intracellular. Hydrogen:NAD+ oxidoreductase (EC 1.12.1.2, 1.8.1.15), encoded by Ping_1215 or Ping_1216 or Ping_1217 or MetaCyc_GJBJ_1286_MONOMER or MetaCyc_GJBJ_1287_MONOMER. KEGG R00700.
- H(+) + formate <=> CO(2) + H2 in the intracellular. R09094, encoded by MetaCyc_GJBJ_1089_MONOMER. KEGG R09094.
- H(+) + 3-methyl-2-oxobutanoate + Enzyme N6-(lipoyl)lysine <=> CO(2) + [Dihydrolipoyllysine-residue (2-methylpropanoyl)transferase] S-(2-methylpropanoyl)dihydrolipoyllysine in the intracellular. 3-methyl-2-oxobutanoate:[dihydrolipoyllysine-residue (2-methylpropanoyl)transferase] lipoyllysine 2-oxidoreductase (decarboxylating, acceptor-2-methylpropanoylating) (EC 1.2.4.4), encoded by Ping_2782. KEGG R01701.
- H(+) + (S)-3-methyl-2-oxovalerate + Enzyme N6-(lipoyl)lysine <=> CO(2) + [Dihydrolipoyllysine-residue (2-methylpropanoyl)transferase] S-(2-methylbutanoyl)dihydrolipoyllysine in the intracellular. (S)-3-Methyl-2-oxopentanoate:[dihydrolipoyllysine-residue (2-methylpropanoyl)transferase] lipoyllysine 2-oxidoreductase (decarboxylating, acceptor-2-methylpropanoylating) (EC 1.2.4.4), encoded by Ping_2782. KEGG R04225.
- H(+) + 4-methyl-2-oxopentanoate + Enzyme N6-(lipoyl)lysine <=> CO(2) + [Dihydrolipoyllysine-residue (2-methylpropanoyl)transferase] S-(3-methylbutanoyl)dihydrolipoyllysine in the intracellular. 4-methyl-2-oxopentanoate:[dihydrolipoyllysine-residue (2-methylpropanoyl)transferase] lipoyllysine 2-oxidoreductase (decarboxylating, acceptor-2-methylpropanoylating) (EC 1.2.4.4), encoded by Ping_2782. KEGG R01702.
- CoA + pyruvate + NAD(+) <=> NADH(2-) + CO(2) + acetyl-CoA(4-) in the intracellular. pyruvate:NAD+ 2-oxidoreductase (CoA-acetylating) (EC 1.2.1.-, 1.2.1.51, 1.2.4.1, 1.8.1.4, 2.3.1.12), encoded by Ping_2779 or Ping_2780 or Ping_2925 or Ping_2926 or Ping_2927 or Ping_3307 or Ping_3471 or Ping_3601 or Ping_3602 or Ping_3603 or MetaCyc_GJBJ_2887_MONOMER or MetaCyc_GJBJ_3032_MONOMER or MetaCyc_GJBJ_3724_MONOMER. KEGG R00209.
- CoA + a [methyl-Co(III) corrinoid Fe-S protein] + carbon monoxide <=> acetyl-CoA(4-) + a [Co(I) corrinoid Fe-S protein] in the intracellular. MNXR61853_i (EC 2.3.1.169), no gene assigned.
- 5-methyltetrahydrofolate(2-) + a [Co(I) corrinoid Fe-S protein] <=> (6S)-5,6,7,8-tetrahydrofolate + a [methyl-Co(III) corrinoid Fe-S protein] in the intracellular. MNXR20546_i (EC 2.1.1.258), no gene assigned.
- a [glycine-cleavage complex H protein] N6-aminomethyldihydrolipoyl-L-lysine + (6S)-5,6,7,8-tetrahydrofolate <=> a [glycine-cleavage complex H protein] N6-dihydrolipoyl-L-lysine + NH4(+) + (6R)-5,10-methylenetetrahydrofolate in the intracellular. MNXR20390_i (EC 2.1.2.10), encoded by MetaCyc_GJBJ_67_MONOMER or MetaCyc_GJBJ_2828_MONOMER.
- H(+) + NADH(2-) + a [glycine-cleavage complex H protein] N6-lipoyl-L-lysine <=> a [glycine-cleavage complex H protein] N6-dihydrolipoyl-L-lysine + NAD(+) in the intracellular. MNXR23378_i (EC 1.8.1.4), no gene assigned.
- CoA + 2-oxoglutarate + NAD(+) <=> NADH(2-) + CO(2) + succinyl-CoA(5-) in the intracellular. 2-Oxoglutarate dehydrogenase complex (EC 1.2.1.52, 1.2.4.2, 1.8.1.4, 2.3.1.61), encoded by Ping_2251 or Ping_2252 or Ping_2779 or Ping_2925 or Ping_3471. KEGG R08549.
- 2 H(+) + 2-oxoglutarate + Enzyme N6-(lipoyl)lysine <=> CO(2) + [Dihydrolipoyllysine-residue succinyltransferase] S-succinyldihydrolipoyllysine in the intracellular. 2-oxoglutarate:[dihydrolipoyllysine-residue succinyltransferase]-lipoyllysine 2-oxidoreductase (decarboxylating, acceptor-succinylating) (EC 1.2.4.2), encoded by Ping_2251 or Ping_2252 or Ping_2779 or Ping_2925 or Ping_3471. KEGG R01700.
- NAD(+) + (2R,3S)-3-isopropylmalate(2-) <=> NADH(2-) + CO(2) + 4-methyl-2-oxopentanoate in the intracellular. RXN-13158.c (EC 1.1.1.85), encoded by Ping_2229 or MetaCyc_GJBJ_2315_MONOMER or MetaCyc_GJBJ_3785_MONOMER. KEGG R10052.
- CO(2) + a 3-oxo-decanoyl-[acp] + holo-[acyl-carrier protein] <=> an octanoyl-[acp] + a malonyl-[acp] in the intracellular. MNXR37882_i (EC 2.3.1.41), encoded by MetaCyc_GJBJ_1150_MONOMER or MetaCyc_GJBJ_2083_MONOMER.
- H(+) + an octanoyl-[acp] + malonyl-CoA <=> CoA + CO(2) + a 3-oxo-decanoyl-[acp] in the intracellular. MNXR63794_i (EC 2.3.1.41), encoded by MetaCyc_GJBJ_1154_MONOMER or MetaCyc_GJBJ_2081_MONOMER or MetaCyc_GJBJ_1150_MONOMER or MetaCyc_GJBJ_2083_MONOMER.
- H(+) + NADPH + a 3-oxo-decanoyl-[acp] <=> NADP(+) + an (R)-3-hydroxydecanoyl-[acp] in the intracellular. MNXR23871_i (EC 1.1.1.100), encoded by MetaCyc_GJBJ_1152_MONOMER.
- H2O + a trans-Δ2-decenoyl-[acp] <=> an (R)-3-hydroxydecanoyl-[acp] in the intracellular. MNXR20342_i (EC 4.2.1.59), no gene assigned.
- H(+) + 6,7-dihydropteridine + NADPH <=> 5,6,7,8-tetrahydropteridine + NADP(+) in the intracellular. 5,6,7,8-tetrahydropteridine:NADP+ oxidoreductase (EC 1.5.1.34), encoded by MetaCyc_GJBJ_3010_MONOMER. KEGG R07355.
- H2O + NADP(+) + erythronolide B <=> H(+) + 6-deoxyerythronolide B + dioxygen + NADPH in the intracellular. MNXR22425_i (EC 1.14.13.-), no gene assigned.
- 12 H(+) + 6 NADPH + propanoyl-CoA + 6 (S)-methylmalonyl-CoA <=> 7 CoA + 6 CO(2) + H2O + 6-deoxyerythronolide B + 6 NADP(+) in the intracellular. MNXR61940_i (EC 2.3.1.94), encoded by MetaCyc_GJBJ_1769_MONOMER.
- CO(2) + a 3-oxo-dodecanoyl-[acp] + holo-[acyl-carrier protein] <=> a decanoyl-[acp] + a malonyl-[acp] in the intracellular. MNXR37883_i (EC 2.3.1.41), encoded by MetaCyc_GJBJ_1150_MONOMER or MetaCyc_GJBJ_2083_MONOMER.
- H(+) + a decanoyl-[acp] + malonyl-CoA <=> CoA + CO(2) + a 3-oxo-dodecanoyl-[acp] in the intracellular. MNXR63795_i (EC 2.3.1.41), encoded by MetaCyc_GJBJ_1154_MONOMER or MetaCyc_GJBJ_2081_MONOMER or MetaCyc_GJBJ_1150_MONOMER or MetaCyc_GJBJ_2083_MONOMER.
- H(+) + NADPH + a 3-oxo-dodecanoyl-[acp] <=> a (R)-3-hydroxydodecanoyl-[acp] + NADP(+) in the intracellular. MNXR23874_i (EC 1.1.1.100), encoded by MetaCyc_GJBJ_1152_MONOMER.
- H2O + a trans dodec-2-enoyl-[acp] <=> a (R)-3-hydroxydodecanoyl-[acp] in the intracellular. MNXR23875_i (EC 4.2.1.59), no gene assigned.
- H(+) + 2 nitrate + NADP(+) <=> 2 nitric oxide + 2 dioxygen + NADPH in the intracellular. nitric oxide, NADPH2:oxygen oxidoreductase (EC 1.14.12.17), encoded by MetaCyc_GJBJ_3010_MONOMER. KEGG R05725.
- 3 H(+) + a reduced c-type cytochrome + nitric oxide <=> ferricytochrome c + hydroxylamine in the intracellular. MNXR63083_i (EC 1.7.2.-), no gene assigned.
- 2 a reduced c-type cytochrome + L-glutamine residue <=> an ubiquinol + 2 ferricytochrome c in the intracellular. MNXR61449_i (EC 1.10.2.2), encoded by MetaCyc_GJBJ_2978_MONOMER.
- 5 H(+) + 2 H2O + 2 L-glutamine residue <=> 5 H(+) + 2 an ubiquinol + dioxygen in the intracellular. MNXR62587_i (EC 1.10.3.10, 1.10.3.11), encoded by MetaCyc_GJBJ_755_MONOMER or MetaCyc_GJBJ_756_MONOMER or MetaCyc_GJBJ_1872_MONOMER.
- 4 H(+) + 2 H2O + 2 L-glutamine residue <=> 4 H(+) + 2 an ubiquinol + dioxygen in the intracellular. MNXR63906_i (EC 1.10.3.-), encoded by MetaCyc_GJBJ_755_MONOMER or MetaCyc_GJBJ_756_MONOMER or MetaCyc_GJBJ_1872_MONOMER.
- ethanol + L-glutamine residue <=> an ubiquinol + acetaldehyde in the intracellular. MNXR62271_i (EC 1.1.5.5), encoded by MetaCyc_GJBJ_1098_MONOMER or MetaCyc_GJBJ_2040_MONOMER or MetaCyc_GJBJ_2496_MONOMER or MetaCyc_GJBJ_2607_MONOMER or MetaCyc_GJBJ_3427_MONOMER or MetaCyc_GJBJ_3463_MONOMER or MetaCyc_GJBJ_3652_MONOMER or MetaCyc_GJBJ_3664_MONOMER.
- L-glutamine residue + sn-glycerol 3-phosphate(2-) <=> an ubiquinol + glycerone phosphate in the intracellular. MNXR63900_i (EC 1.1.5.3), encoded by MetaCyc_GJBJ_3341_MONOMER.
- H(+) + an ubiquinol + S-adenosyl-L-homocysteine <=> S-adenosyl-L-methionine + a demethylated ubiquinol in the intracellular. MNXR21696_i (EC 2.1.1.64), encoded by MetaCyc_GJBJ_1177_MONOMER or MetaCyc_GJBJ_2628_MONOMER.
- S-adenosyl-L-homocysteine + a methylated methyl acceptor <=> S-adenosyl-L-methionine + a demethylated methyl acceptor in the intracellular. MNXR49698_i (EC 2.1.1.-), no gene assigned.
- S-adenosyl-L-homocysteine + precorrin-2(7-) <=> S-adenosyl-L-methionine + precorrin-1(8-) in the intracellular. MNXR6043_i (EC 2.1.1.107), encoded by MetaCyc_GJBJ_1242_MONOMER.
- H(+) + S-adenosyl-L-homocysteine + precorrin-1(8-) <=> S-adenosyl-L-methionine + uroporphyrinogen III(8-) in the intracellular. S-adenosyl-L-methionine:uroporphyrinogen-III C-methyltransferase (EC 2.1.1.107), encoded by MetaCyc_GJBJ_317_MONOMER or MetaCyc_GJBJ_2857_MONOMER. KEGG R07237.
- S-adenosyl-L-homocysteine + malonyl-CoA methyl ester <=> S-adenosyl-L-methionine + malonyl-CoA in the intracellular. MNXR62389_i (EC 2.1.1.197), no gene assigned.
- H(+) + a butyryl-[acp] + malonyl-CoA <=> CoA + CO(2) + a 3-oxo-hexanoyl-[acp] in the intracellular. MNXR63792_i (EC 2.3.1.41), encoded by MetaCyc_GJBJ_1154_MONOMER or MetaCyc_GJBJ_2081_MONOMER or MetaCyc_GJBJ_1150_MONOMER or MetaCyc_GJBJ_2083_MONOMER.
- CO(2) + a 3-oxo-hexanoyl-[acp] + holo-[acyl-carrier protein] <=> a butyryl-[acp] + a malonyl-[acp] in the intracellular. MNXR37880_i (EC 2.3.1.41), encoded by MetaCyc_GJBJ_1150_MONOMER or MetaCyc_GJBJ_2083_MONOMER.
- H(+) + NADH(2-) + a crotonyl-[acp] <=> a butyryl-[acp] + NAD(+) in the intracellular. MNXR23948_i (EC 1.3.1.9), no gene assigned.
- 3 H(+) + 2 NADH(2-) + L-histidine zwitterion <=> L-histidinol(1+) + H2O + 2 NAD(+) in the intracellular. L-Histidinol:NAD+ oxidoreductase (EC 1.1.1.23), encoded by Ping_1656 or MetaCyc_GJBJ_1741_MONOMER. KEGG R01158.
- 2 H(+) + NADH(2-) + 3-oxo-24-ethyl-cholest-4-en-26-oate <=> 3-oxo-24-ethyl-26-al-cholest-4-ene + H2O + NAD(+) in the intracellular. MNXR22364_i (EC 1.2.1.-), no gene assigned.
- H(+) + NADH(2-) + 3-oxo-24-ethyl-26-al-cholest-4-ene <=> 3-oxo-24-ethyl-26-hydroxy-cholest-4-ene + NAD(+) in the intracellular. MNXR22365_i (EC 1.1.1.-), no gene assigned.
- H(+) + NADH(2-) + 3-oxo-24-ethyl-cholest-4-ene + dioxygen <=> 3-oxo-24-ethyl-26-hydroxy-cholest-4-ene + H2O + NAD(+) in the intracellular. MNXR22366_i (EC 1.14.13.-), no gene assigned.
- H(+) + NADH(2-) + pregn-5-ene-3,20-dione <=> pregnenolone + NAD(+) in the intracellular. MNXR24684_i (EC 1.1.1.145), encoded by MetaCyc_GJBJ_2086_MONOMER.
- H(+) + NADH(2-) + 3-oxo-24-ethyl-cholest-5-ene <=> sitosterol + NAD(+) in the intracellular. MNXR22367_i (EC 1.1.1.145), encoded by MetaCyc_GJBJ_2086_MONOMER.
- q-10-formyldihydrofolate: C20H19N7O7 + NADH(2-) + H(+) <=> 10-formyltetrahydrofolate(2-) + NAD(+) in the intracellular. RXN-13909, encoded by MetaCyc_GJBJ_3010_MONOMER.
- (6S)-5,6,7,8-tetrahydrofolate + N-formylmethionyl-tRNA(fMet) <=> 10-formyltetrahydrofolate(2-) + L-methionyl-tRNA(fMet) in the intracellular. MNXR62026_i (EC 2.1.2.9), encoded by MetaCyc_GJBJ_88_MONOMER.
- 5,6,7,8-tetrahydrobiopterin + NAD(+) <=> H(+) + NADH(2-) + 7,8-dihydrobiopterin in the intracellular. MNXR37719_i (EC 1.5.1.-), encoded by MetaCyc_GJBJ_3010_MONOMER.
- 4a-hydroxytetrahydrobiopterin <=> H2O + 7,8-dihydrobiopterin in the intracellular. MNXR37718_i (EC 4.2.1.96), encoded by MetaCyc_GJBJ_741_MONOMER.
- H(+) + NADH(2-) + cholest-5-en-3-one <=> cholesterol + NAD(+) in the intracellular. MNXR22309_i (EC 1.1.1.145), encoded by MetaCyc_GJBJ_2086_MONOMER.
- CoA + 2-oxoglutarate + NAD(+) <=> NADH(2-) + CO(2) + succinyl-CoA in the intracellular. MNXR61625_i, encoded by MetaCyc_GJBJ_2339_MONOMER.
- H(+) + a [2-oxoglutarate dehydrogenase E2 protein] N6-dihydrolipoyl-L-lysine + succinyl-CoA <=> CoA + a [2-oxoglutarate dehydrogenase E2 protein] N6-S-succinyldihydrolipoyl-L-lysine in the intracellular. MNXR63852_i (EC 2.3.1.61), encoded by MetaCyc_GJBJ_3031_MONOMER.
- 2 H(+) + a [2-oxoglutarate dehydrogenase E2 protein] N6-lipoyl-L-lysine + 2-oxoglutarate <=> a [2-oxoglutarate dehydrogenase E2 protein] N6-S-succinyldihydrolipoyl-L-lysine + CO(2) in the intracellular. MNXR19607_i (EC 1.2.4.2), encoded by MetaCyc_GJBJ_2340_MONOMER.
- a cis-delta19-C38:1-[acp] + a malonyl-[acp] <=> a cis-delta21-3-oxo-C40:1-[acp] + CO(2) + holo-[acyl-carrier protein] in the intracellular. MNXR64018_i (EC 2.3.1.41), encoded by MetaCyc_GJBJ_1150_MONOMER or MetaCyc_GJBJ_2083_MONOMER.
- H(+) + a cis-delta21-3-oxo-C40:1-[acp] + NADPH <=> a cis-delta21-3-hydroxyC40:1-[acp] + NADP(+) in the intracellular. MNXR64043_i (EC 1.1.1.100), encoded by MetaCyc_GJBJ_1152_MONOMER.
- H(+) + an enoylglutaryl-[acp] methyl ester + NADPH <=> a glutaryl-[acp] methyl ester + NADP(+) in the intracellular. MNXR21508_i (EC 1.3.1.10), no gene assigned.
- a 3-oxo-pimelyl-[acp] methyl ester + CO(2) + holo-[acyl-carrier protein] <=> a glutaryl-[acp] methyl ester + a malonyl-[acp] in the intracellular. MNXR37413_i (EC 2.3.1.41), encoded by MetaCyc_GJBJ_1150_MONOMER or MetaCyc_GJBJ_2083_MONOMER.
- a palmitoyl-[acp] + a malonyl-[acp] <=> a 3-oxo-stearoyl-[acp] + CO(2) + holo-[acyl-carrier protein] in the intracellular. RXN3O-1803, encoded by MetaCyc_GJBJ_1150_MONOMER or MetaCyc_GJBJ_2083_MONOMER.
- H(+) + a palmitoyl-[acp] + malonyl-CoA <=> a 3-oxo-stearoyl-[acp] + CoA + CO(2) in the intracellular. MNXR63788_i (EC 2.3.1.41), encoded by MetaCyc_GJBJ_1154_MONOMER or MetaCyc_GJBJ_2081_MONOMER or MetaCyc_GJBJ_1150_MONOMER or MetaCyc_GJBJ_2083_MONOMER.
- H(+) + a 3-oxo-stearoyl-[acp] + NADPH <=> a (R)-3-hydroxystearoyl-[acp] + NADP(+) in the intracellular. MNXR23932_i (EC 1.1.1.100), no gene assigned.
- a trans-octadec-2-enoyl-[acp] + H2O <=> a (R)-3-hydroxystearoyl-[acp] in the intracellular. MNXR23933_i (EC 4.2.1.59), no gene assigned.
- H(+) + 3-keto-beta-D-galactose + NADPH <=> beta-D-galactose + NADP(+) in the intracellular. MNXR27149_i (EC 1.1.1.-), no gene assigned.
- beta-D-galactose <=> alpha-D-galactose in the intracellular. MNXR8754_i (EC 5.1.3.3, 5.1.3.-), encoded by MetaCyc_GJBJ_2456_MONOMER or MetaCyc_GJBJ_2104_MONOMER or MetaCyc_GJBJ_2600_MONOMER.
- H(+) + alpha-D-galactose 1-phosphate(2-) + ADP <=> ATP + alpha-D-galactose in the intracellular. MNXR20373_i (EC 2.7.1.6), encoded by MetaCyc_GJBJ_2103_MONOMER.
- H2O + XXLG xyloglucan oligosaccharide <=> beta-D-galactose + XXXG xyloglucan oligosaccharide in the intracellular. MNXR22116_i (EC 3.2.1.23), encoded by MetaCyc_GJBJ_2105_MONOMER.
- H2O + a beta-D-galactoside <=> beta-D-galactose + a non galactosylated galactose acceptor in the intracellular. MNXR61701_i (EC 3.2.1.23), encoded by MetaCyc_GJBJ_2105_MONOMER.
- H2O + alpha-lactose <=> beta-D-glucose + beta-D-galactose in the intracellular. MNXR61892_i (EC 3.2.1.108, 3.2.1.23), encoded by MetaCyc_GJBJ_2105_MONOMER.
- H2O + alpha,alpha-trehalose 6-phosphate(2-) <=> beta-D-glucose + beta-D-glucose 6-phosphate(2-) in the intracellular. MNXR24841_i (EC 3.2.1.93), encoded by MetaCyc_GJBJ_553_MONOMER or MetaCyc_GJBJ_3013_MONOMER.
- H2O + a 1,3-β-D-glucan <=> beta-D-glucose + a 1,3-β-D-glucan in the intracellular. MNXR19767_i (EC 3.2.1.39), encoded by MetaCyc_GJBJ_584_MONOMER.
- beta-D-glucose + alpha-maltotetraose <=> alpha-maltotriose + beta-maltose in the intracellular. MNXR39730_i (EC 2.4.1.25), encoded by MetaCyc_GJBJ_2455_MONOMER.
- starch + H2O <=> glucose + beta-maltose in the intracellular. MNXR61672_i (EC 3.2.1.1), encoded by MetaCyc_GJBJ_324_MONOMER or MetaCyc_GJBJ_2039_MONOMER.
- starch + H2O <=> D-glucopyranose + linear maltodextrin + beta-maltose in the intracellular. MNXR62565_i (EC 3.2.1.-), encoded by MetaCyc_GJBJ_324_MONOMER or MetaCyc_GJBJ_2039_MONOMER.
- alpha,alpha-trehalose + linear maltodextrin <=> a maltooligosyl-trehalose in the intracellular. MNXR61690_i (EC 3.2.1.141), encoded by MetaCyc_GJBJ_324_MONOMER or MetaCyc_GJBJ_2039_MONOMER.
- linear maltodextrin <=> a maltooligosyl-trehalose in the intracellular. MNXR61837_i (EC 5.4.99.15), no gene assigned.
- linear maltodextrin + alpha-D-glucose <=> linear maltodextrin + beta-maltose in the intracellular. MNXR62566_i (EC 2.4.1.25), encoded by MetaCyc_GJBJ_2455_MONOMER.
- linear maltodextrin + phosphate <=> linear maltodextrin + alpha-D-glucose 1-phosphate(2-) in the intracellular. 1,4-alpha-D-Glucan:orthophosphate alpha-D-glucosyltransferase (EC 2.4.1.1), encoded by MetaCyc_GJBJ_927_MONOMER. KEGG R01821, R06050.
- H2O + glycogen <=> linear maltodextrin in the intracellular. MNXR63227_i (EC 3.2.1.68), encoded by MetaCyc_GJBJ_2453_MONOMER.
- beta-D-glucose 1-phosphate(2-) <=> alpha-D-glucose 1-phosphate(2-) in the intracellular. MNXR37313_i, no gene assigned.
- limit dextrin + alpha-D-glucose 1-phosphate(2-) <=> glycogen + phosphate in the intracellular. MNXR61973_i (EC 2.4.1.1), encoded by MetaCyc_GJBJ_927_MONOMER.
- alpha-D-glucose <=> glycogen in the intracellular. MNXR61970_i (EC 2.4.1.18), encoded by MetaCyc_GJBJ_2454_MONOMER.
- alpha-maltotetraose + alpha-D-glucose 1-phosphate(2-) <=> glycogen + phosphate in the intracellular. MNXR37145_i (EC 2.4.1.1), encoded by MetaCyc_GJBJ_927_MONOMER.
- glycogen <=> a glucosylated glycogenin in the intracellular. MNXR22897_i (EC 2.4.1.18), no gene assigned.
- a long-linear glucan + phosphate <=> a long-linear glucan + alpha-D-glucose 1-phosphate(2-) in the intracellular. MNXR37629_i (EC 2.4.1.1), encoded by MetaCyc_GJBJ_927_MONOMER.
- H2O + a long-linear glucan <=> a short glucan in the intracellular. MNXR22480_i (EC 3.2.1.1), encoded by MetaCyc_GJBJ_324_MONOMER or MetaCyc_GJBJ_2039_MONOMER.
- a long-linear glucan + alpha-D-glucose <=> a short glucan in the intracellular. MNXR22483_i (EC 2.4.1.25), encoded by MetaCyc_GJBJ_2455_MONOMER.
- a linear malto-oligosaccharide + phosphate <=> a linear malto-oligosaccharide + alpha-D-glucose 1-phosphate(2-) in the intracellular. MNXR37560_i (EC 2.4.1.1), encoded by MetaCyc_GJBJ_927_MONOMER.
- alpha-D-glucose 1-phosphate(2-) <=> a debranched limit dextrin + phosphate in the intracellular. MNXR37839_i (EC 2.4.1.1), encoded by MetaCyc_GJBJ_927_MONOMER.
- H2O + limit dextrin <=> alpha-maltotetraose + a debranched limit dextrin in the intracellular. MNXR63884_i (EC 3.2.1.33), encoded by MetaCyc_GJBJ_2453_MONOMER.
- beta-D-glucose + a debranched limit dextrin <=> a limit dextrin with short branches + H2O in the intracellular. MNXR19762_i (EC 3.2.1.33), no gene assigned.
- limit dextrin <=> a limit dextrin with short branches in the intracellular. MNXR63669_i (EC 2.4.1.25), encoded by MetaCyc_GJBJ_2455_MONOMER.
- alpha-maltotriose + alpha-D-glucose 1-phosphate(2-) <=> alpha-maltotetraose + phosphate in the intracellular. MNXR39737_i (EC 2.4.1.1), encoded by MetaCyc_GJBJ_927_MONOMER.
- phosphate + alpha-D-glucose <=> alpha-D-glucose 1-phosphate(2-) + alpha-D-glucose in the intracellular. MNXR63885_i (EC 2.4.1.1), encoded by MetaCyc_GJBJ_927_MONOMER.
- H2O + nigerose <=> 2 alpha-D-glucose in the intracellular. MNXR14470_i (EC 3.2.1.-, 3.2.1.20, 3.2.1.3), encoded by MetaCyc_GJBJ_2073_MONOMER or MetaCyc_GJBJ_2193_MONOMER or MetaCyc_GJBJ_2946_MONOMER.
- H2O + alpha-D-glucose <=> alpha-maltohexaose + alpha-D-glucose in the intracellular. MNXR61734_i (EC 3.2.1.1, 3.2.1.98), encoded by MetaCyc_GJBJ_324_MONOMER or MetaCyc_GJBJ_2039_MONOMER.
- H2O + alpha-D-glucose <=> alpha-maltopentaose + alpha-D-glucose in the intracellular. MNXR61869_i (EC 3.2.1.1), encoded by MetaCyc_GJBJ_324_MONOMER or MetaCyc_GJBJ_2039_MONOMER.
- alpha-D-glucose <=> starch in the intracellular. MNXR63373_i (EC 2.4.1.18), encoded by MetaCyc_GJBJ_2454_MONOMER.
- starch + H2O <=> a large-branched glucan in the intracellular. MNXR22478_i (EC 3.2.1.1), encoded by MetaCyc_GJBJ_324_MONOMER or MetaCyc_GJBJ_2039_MONOMER.
- H2O + alpha-maltotriose <=> beta-maltose + alpha-D-glucose in the intracellular. MNXR39720_i (EC 3.2.1.20), no gene assigned.
- ADP + alpha-D-glucose <=> ADP-D-glucose + alpha-D-glucose in the intracellular. MNXR61972_i (EC 2.4.1.21), encoded by MetaCyc_GJBJ_2437_MONOMER or MetaCyc_GJBJ_3140_MONOMER.
- H2O + alpha-D-glucose 1-phosphate(2-) <=> D-glucopyranose + phosphate in the intracellular. D-Glucose-1-phosphate phosphohydrolase (EC 3.1.3.10), no gene assigned. KEGG R00304.
- alpha-maltotriose + glucan <=> D-glucopyranose + glucan in the intracellular. MNXR62592_i (EC 2.4.1.25), encoded by MetaCyc_GJBJ_2455_MONOMER.
- beta-D-glucose + L-glutamine residue <=> an ubiquinol + D-glucono-1,5-lactone in the intracellular. MNXR61961_i (EC 1.1.5.2), encoded by MetaCyc_GJBJ_3191_MONOMER.
- 5 H(+) + NADH(2-) + L-glutamine residue <=> 4 H(+) + an ubiquinol + NAD(+) in the intracellular. MNXR62045_i (EC 1.6.5.3), encoded by MetaCyc_GJBJ_789_MONOMER.
- (S)-dihydroorotate + L-glutamine residue <=> an ubiquinol + orotate in the intracellular. MNXR63948_i (EC 1.3.5.2, 1.3.99.11), encoded by MetaCyc_GJBJ_2388_MONOMER.
- succinate(2-) + L-glutamine residue <=> an ubiquinol + fumarate(2-) in the intracellular. MNXR64189_i (EC 1.3.5.1), encoded by MetaCyc_GJBJ_2344_MONOMER or MetaCyc_GJBJ_2341_MONOMER.
- H2O + pyruvate + L-glutamine residue <=> CO(2) + an ubiquinol + acetate in the intracellular. MNXR62394_i (EC 1.2.5.1), encoded by MetaCyc_GJBJ_3032_MONOMER.
- H(+) + thioredoxin + trioxidosulfanidosulfate(1-) + O-acetyl-L-serine zwitterion <=> thioredoxin disulfide + acetate + L-cysteine zwitterion + HSO(3)(-) in the intracellular. O3-acetyl-L-serine:thiosulfate 2-amino-2-carboxyethyltransferase (reducing, L-cysteine-forming) (EC 2.5.1.47, 2.5.1.49, 4.2.99.8), encoded by Ping_2438 or Ping_3644. KEGG R04859.
- citrate <=> acetate + oxaloacetate in the intracellular. citrate oxaloacetate-lyase (forming acetate from the pro-S carboxymethyl group of citrate) (EC 4.1.3.6), encoded by Ping_2257 or Ping_2617. KEGG R00362.
- H2O + phenyl acetate <=> H(+) + acetate + phenol in the intracellular. phenyl acetate acetylhydrolase (EC 3.1.1.2), encoded by MetaCyc_GJBJ_3064_MONOMER. KEGG R01241, R07342.
- phenol + 3'-phosphoadenosine-5'-phosphosulfate <=> aryl sulfate + adenosine 3',5'-bisphosphate in the intracellular. 3'-Phosphoadenylylsulfate:phenol sulfotransferase (EC 2.8.2.1), encoded by Ping_1825. KEGG R01242.
- H(+) + phenol + sulfate <=> aryl sulfate + H2O in the intracellular. aryl-sulfate sulfohydrolase (EC 3.1.6.1), encoded by MetaCyc_GJBJ_1530_MONOMER or MetaCyc_GJBJ_2357_MONOMER. KEGG R01243.
- H(+) + adenosine 3',5'-bisphosphate + alkyl sulfate <=> 3'-phosphoadenosine-5'-phosphosulfate + a primary alcohol in the intracellular. 3'-phosphoadenylyl-sulfate:alcohol sulfotransferase (EC 2.8.2.2), encoded by Ping_1825. KEGG R00629.
- H(+) + fatty acid anion + a primary alcohol <=> carboxylic ester + H2O in the intracellular. Carboxylic-ester hydrolase (EC 3.1.1.1), encoded by MetaCyc_GJBJ_2708_MONOMER or MetaCyc_GJBJ_3653_MONOMER. KEGG R00630.
- acceptor beta-D-glucuronoside + H2O <=> a primary alcohol + D-glucuronate in the intracellular. MNXR61891_i (EC 3.2.1.31), no gene assigned.
- a primary alcohol + phosphate <=> phosphate monoester (0) + H2O in the intracellular. phosphate-monoester phosphohydrolase (EC 3.1.3.1, 3.1.3.2), encoded by MetaCyc_GJBJ_3527_MONOMER or MetaCyc_GJBJ_3528_MONOMER or MetaCyc_GJBJ_710_MONOMER. KEGG R00626.
- a primary alcohol + 2 an oxidized cytochrome c550 <=> aldehyde + 2 a reduced cytochrome c550 in the intracellular. MNXR37387_i (EC 1.1.2.8), encoded by MetaCyc_GJBJ_1098_MONOMER or MetaCyc_GJBJ_2040_MONOMER or MetaCyc_GJBJ_2496_MONOMER or MetaCyc_GJBJ_2607_MONOMER or MetaCyc_GJBJ_3427_MONOMER or MetaCyc_GJBJ_3463_MONOMER or MetaCyc_GJBJ_3652_MONOMER or MetaCyc_GJBJ_3664_MONOMER.
- H2O + dioxygen + an alkylamine <=> H(+) + NH4(+) + hydrogen peroxide + aldehyde in the intracellular. RCH2NH2:oxygen oxidoreductase(deaminating)(flavin-containing) (EC 1.4.3.10, 1.4.3.12, 1.4.3.21, 1.4.3.22, 1.4.3.4, 1.4.3.5, 1.4.3.8), encoded by MetaCyc_GJBJ_1876_MONOMER. KEGG R01853, R06133.
- a primary alcohol + an oxidized azurin <=> aldehyde + a reduced azurin in the intracellular. alcohol:azurin oxidoreductase (EC 1.1.9.1), encoded by MetaCyc_GJBJ_1098_MONOMER or MetaCyc_GJBJ_2040_MONOMER or MetaCyc_GJBJ_2496_MONOMER or MetaCyc_GJBJ_2607_MONOMER or MetaCyc_GJBJ_3427_MONOMER or MetaCyc_GJBJ_3463_MONOMER or MetaCyc_GJBJ_3652_MONOMER or MetaCyc_GJBJ_3664_MONOMER. KEGG R09480.
- 2 an oxidized cytochrome cL + a primary alcohol <=> 2 a reduced cytochrome cL + aldehyde in the intracellular. MNXR37386_i (EC 1.1.2.7), encoded by MetaCyc_GJBJ_1098_MONOMER or MetaCyc_GJBJ_2040_MONOMER or MetaCyc_GJBJ_2496_MONOMER or MetaCyc_GJBJ_2607_MONOMER or MetaCyc_GJBJ_3427_MONOMER or MetaCyc_GJBJ_3463_MONOMER or MetaCyc_GJBJ_3652_MONOMER or MetaCyc_GJBJ_3664_MONOMER.